ecoli_k12_genome (kshitijtandon/fisabio-gapseq-workshop): beta-(1,4)-mannan degradation
Organism: an organism or community that the file does not name
3 reactions and 2 genes.

reaction | equation | compartment | EC | gene rule | PMID
D-mannose-6-phosphate aldose-ketose-isomerase | D-mannose-6-phosphate <=> D-fructose-6-phosphate | cytosol | 5.3.1.8 | NP_416130.3 | -
D-Mannose 6-phosphate 1,6-phosphomutase | D-mannose-6-phosphate <=> D-Mannose1-phosphate | cytosol | 5.4.2.8, 2.7.5.7 | NP_416552.1 | -
D-mannose-6-phosphate aldose-ketose-isomerase | D-mannose-6-phosphate <=> 6-O-phosphonato-beta-D-fructofuranose | cytosol | 5.3.1.8 | NP_416130.3 | -